Beta oxidation of unsaturated fatty acids (n-9) (mitochondrial) in Homo sapiens
Subsystem of Generic genome-scale metabolic model of Homo sapiens (QuantitativeBiology/ai-hackathon-humangem), a genome-scale metabolic model of Homo sapiens. It holds 21 reactions and 12 genes.

1. medium-chain acyl-CoA dehydrogenase ((13Z)-docosenoyl-CoA) (MAR03218), EC 1.3.8.7, 1.3.8.8, 1.3.8.9, 1.3.99.-
   (13Z)-docosenoyl-CoA + FAD -> FADH2 + trans,cis-2,13-docosadienoyl-CoA  (mitochondria)
   Genes: ACADVL or ACADL or ACADM or ACAD9

2. hydroxyacyl-CoA dehydrogenase trifunctional multienzyme complex (MAR03219), EC 4.2.1.17
   H2O + trans,cis-2,13-docosadienoyl-CoA -> 3(S)-hydroxy-13-cis-docosenoyl-CoA  (mitochondria)
   Genes: HADHA

3. 3-hydroxyacyl-CoA dehydrogenase (3(S)-hydroxy-13-cis-docosenoyl-CoA) (MAR03220), EC 1.1.1.35, 1.1.1.211
   3(S)-hydroxy-13-cis-docosenoyl-CoA + NAD+ -> 3-oxo-13cis-docosenoyl-CoA + H+ + NADH  (mitochondria)
   Genes: HSD17B10 and HADHA and HADH

4. acetyl-CoA C-acyltransferase (3-oxo-13cis-docosenoyl-CoA) (MAR03221), EC 2.3.1.16, 1.1.1.211
   3-oxo-13cis-docosenoyl-CoA + CoA -> (11Z)-eicosenoyl-CoA + acetyl-CoA  (mitochondria)
   Genes: HADHA and HADHB and ACAA2

5. medium-chain acyl-CoA dehydrogenase ((11Z)-eicosenoyl-CoA) (MAR03222), EC 1.3.8.7, 1.3.8.8, 1.3.8.9, 1.3.99.-
   (11Z)-eicosenoyl-CoA + FAD -> FADH2 + trans,cis-2,11-eicosadienoyl-CoA  (mitochondria)
   Genes: ACADVL or ACADL or ACADM or ACAD9

6. hydroxyacyl-CoA dehydrogenase trifunctional multienzyme complex (MAR03223), EC 4.2.1.17
   H2O + trans,cis-2,11-eicosadienoyl-CoA -> 3(S)-hydroxy-11-cis-eicosenoyl-CoA  (mitochondria)
   Genes: HADHA

7. 3-hydroxyacyl-CoA dehydrogenase (3(S)-hydroxy-11-cis-eicosenoyl-CoA) (MAR03224), EC 1.1.1.35, 1.1.1.211
   3(S)-hydroxy-11-cis-eicosenoyl-CoA + NAD+ -> 3-oxo-11-cis-eicosenoyl-CoA + H+ + NADH  (mitochondria)
   Genes: HSD17B10 and HADHA and HADH
   MetaNetX MNXR158656

8. acetyl-CoA C-acyltransferase (3-oxo-11-cis-eicosenoyl-CoA) (MAR03225), EC 2.3.1.16, 1.1.1.211
   3-oxo-11-cis-eicosenoyl-CoA + CoA -> acetyl-CoA + oleoyl-CoA  (mitochondria)
   Genes: HADHA and HADHB and ACAA2
   MetaNetX MNXR158657

9. medium-chain acyl-CoA dehydrogenase (oleoyl-CoA) (MAR03226), EC 1.3.8.7, 1.3.8.8, 1.3.8.9, 1.3.99.-
   FAD + oleoyl-CoA -> FADH2 + trans,cis-octadeca-2,9-dienoyl-CoA  (mitochondria)
   Genes: ACADVL or ACADL or ACADM or ACAD9
   Rhea 40871; MetaNetX MNXR130551

10. hydroxyacyl-CoA dehydrogenase trifunctional multienzyme complex (MAR03227), EC 4.2.1.17
   H2O + trans,cis-octadeca-2,9-dienoyl-CoA -> (S)-3-hydroxyoleyleoyl-CoA  (mitochondria)
   Genes: HADHA
   Rhea 47424; MetaNetX MNXR189548

11. 3-hydroxyacyl-CoA dehydrogenase ((S)-3-hydroxyoleyleoyl-CoA) (MAR03228), EC 1.1.1.35, 1.1.1.211
   (S)-3-hydroxyoleyleoyl-CoA + NAD+ -> 3-oxooleoyl-CoA + H+ + NADH  (mitochondria)
   Genes: HSD17B10 and HADHA and HADH
   Rhea 47428; MetaNetX MNXR189309

12. acetyl-CoA C-acyltransferase (3-oxooleoyl-CoA) (MAR03229), EC 2.3.1.16, 1.1.1.211
   3-oxooleoyl-CoA + CoA -> 7-hexadecenoyl-CoA + acetyl-CoA  (mitochondria)
   Genes: HADHA and HADHB and ACAA2
   Rhea 47400; MetaNetX MNXR189311

13. medium-chain acyl-CoA dehydrogenase (7-hexadecenoyl-CoA) (MAR03230), EC 1.3.8.7, 1.3.8.8, 1.3.8.9, 1.3.99.-
   7-hexadecenoyl-CoA + FAD -> FADH2 + trans,cis-hexadeca-2,7-dienoyl-CoA  (mitochondria)
   Genes: ACADVL or ACADL or ACADM or ACAD9
   Evidence: PMID 1047780, 8973539, 11135616
   MetaNetX MNXR158658

14. hydroxyacyl-CoA dehydrogenase trifunctional multienzyme complex (MAR03231), EC 4.2.1.17
   H2O + trans,cis-hexadeca-2,7-dienoyl-CoA -> (S)-3-hydroxy-7-hexadecenoyl-CoA  (mitochondria)
   Genes: HADHA
   Evidence: PMID 9920399, 10407780, 9568246, 7923814
   MetaNetX MNXR158659

15. 3-hydroxyacyl-CoA dehydrogenase ((S)-3-hydroxy-7-hexadecenoyl-CoA) (MAR03232), EC 1.1.1.35, 1.1.1.211
   (S)-3-hydroxy-7-hexadecenoyl-CoA + NAD+ -> 3-oxo-7-hexadecenoyl-CoA + H+ + NADH  (mitochondria)
   Genes: HSD17B10 and HADHA and HADH
   Evidence: PMID 7923814, 8319713, 11427448, 9920399
   MetaNetX MNXR158660

16. acetyl-CoA C-acyltransferase (3-oxo-7-hexadecenoyl-CoA) (MAR03233), EC 2.3.1.16, 1.1.1.211
   3-oxo-7-hexadecenoyl-CoA + CoA -> 5-tetradecenoyl-CoA + acetyl-CoA  (mitochondria)
   Genes: HADHA and HADHB and ACAA2
   Evidence: PMID 7923814, 9920399, 9568246
   Rhea 47444; MetaNetX MNXR189313

17. medium-chain acyl-CoA dehydrogenase (5-tetradecenoyl-CoA) (MAR03234), EC 1.3.8.7, 1.3.8.8, 1.3.8.9, 1.3.99.-
   5-tetradecenoyl-CoA + FAD -> FADH2 + trans,cis-myristo-2,5-dienoyl-CoA  (mitochondria)
   Genes: ACADVL or ACADL or ACADM or ACAD9
   Evidence: PMID 1047780, 8973539, 11135616
   MetaNetX MNXR158661

18. hydroxyacyl-CoA dehydrogenase trifunctional multienzyme complex (MAR03235), EC 4.2.1.17
   H2O + trans,cis-myristo-2,5-dienoyl-CoA -> cis-(3S)-hydroxytetradec-5-enoyl-CoA  (mitochondria)
   Genes: HADHA
   Evidence: PMID 9568246, 7923814, 9920399, 10407780
   Rhea 47452; MetaNetX MNXR123259

19. 3-hydroxyacyl-CoA dehydrogenase (cis-(3S)-hydroxytetradec-5-enoyl-CoA) (MAR03236), EC 1.1.1.35, 1.1.1.211
   cis-(3S)-hydroxytetradec-5-enoyl-CoA + NAD+ -> 3-oxomyrist-5-enoyl-CoA + H+ + NADH  (mitochondria)
   Genes: HSD17B10 and HADHA and HADH
   Evidence: PMID 8319713, 11427448, 9920399, 7923814
   MetaNetX MNXR158663

20. acetyl-CoA C-acyltransferase (3-oxomyrist-5-enoyl-CoA) (MAR03237), EC 2.3.1.16, 1.1.1.211
   3-oxomyrist-5-enoyl-CoA + CoA -> (3Z)-dodecenoyl-CoA + acetyl-CoA  (mitochondria)
   Genes: HADHA and HADHB and ACAA2
   Evidence: PMID 9920399, 9568246, 7923814
   MetaNetX MNXR158664

21. 3-cis-Dodecenoyl-CoA delta3-cis-delta2-trans-isomerase (MAR03239), EC 5.3.3.8, 5.3.3.-
   (2E)-dodecenoyl-CoA <-> (3Z)-dodecenoyl-CoA  (mitochondria)
   Genes: ECH1 or ECI1 or ECI2
   Evidence: PMID 8486162
   Rhea 23719, 23716; KEGG R04100; MetaNetX MNXR190888